KBase model GCF_000306885.1: Streptomycin biosynthesis
Organism: Wolbachia endosymbiont of Onchocerca ochengi
5 reactions and 1 gene.
The model file names no subsystems; reactions are grouped by the subsystem or pathway that their identifiers have in BiGG, VMH, KEGG or MetaCyc, so a group may be only a fragment of its pathway.

- H2O + Inositol 3-phosphate -> Phosphate + L-Inositol in the cytosol. 1D-myo-Inositol 3-phosphate phosphohydrolase (EC 3.1.3.25), encoded by WOO_RS01820.
- Glucose-1-phosphate + TTP -> PPi + dTDPglucose in the cytosol. dTTP:alpha-D-glucose-1-phosphate thymidylyltransferase (EC 2.7.7.24), no gene assigned.
- dTDPglucose -> H2O + dTDP-4-oxo-6-deoxy-D-glucose in the cytosol. dTDPglucose 4,6-hydro-lyase (EC 4.2.1.46), no gene assigned.
- dTDP-4-oxo-6-deoxy-D-glucose -> dTDP-4-oxo-L-rhamnose in the cytosol. dTDP-4-dehydro-6-deoxy-D-glucose 3,5-epimerase (EC 5.1.3.13), no gene assigned.
- NADPH + H+ + dTDP-4-oxo-L-rhamnose -> NADP + dTDP-rhamnose in the cytosol. dTDP-6-deoxy-L-mannose:NADP+ 4-oxidoreductase (EC 1.1.1.133), no gene assigned.